Cell Envelope Biosynthesis in Achromobacter xylosoxidans
Subsystem of Achromobacter xylosoxidans GCA_001276025.1 (cristalzucsd/Achromobacter_xylosoxidans), a genome-scale metabolic model of Achromobacter xylosoxidans. It holds 113 reactions and 66 genes.
The model file names no subsystems; reactions are grouped by the subsystem or pathway that their identifiers have in BiGG, VMH, KEGG or MetaCyc, so a group may be only a fragment of its pathway.

- D-Glucosamine 1-phosphate ⇌ D-Glucosamine 6-phosphate in the cytoplasm. Phosphoglucosamine mutase (EC 5.4.2.10), encoded by G_KOQ32331__46__1.
- H+ + UTP + D-Glucose 1-phosphate → Diphosphate + UDPglucose in the cytoplasm. UTP-glucose-1-phosphate uridylyltransferase (irreversible) (EC 2.7.7.9, 2.7.7.64), encoded by G_KOQ34965__46__1.
- 2 NAD+ + UDPglucose + H2O → 3 H+ + 2 NADH + UDP-D-glucuronate in the cytoplasm. UDPglucose 6-dehydrogenase (EC 1.1.1.22), encoded by G_KOQ32456__46__1 or G_KOQ33006__46__1.
- UDPglucose + Undecaprenyl phosphate ⇌ Undecaprenol-diphosphate-glucose + UMP in the cytoplasm. Undecaprenyl-phosphate glucose phosphotransferase, encoded by G_KOQ34691__46__1.
- D-Glucosamine 1-phosphate + Acetyl-CoA → H+ + N-Acetyl-D-glucosamine 1-phosphate + CoA in the cytoplasm. Glucosamine-1-phosphate N-acetyltransferase (EC 2.3.1.4, 2.3.1.157), encoded by G_KOQ32458__46__1.
- H+ + N-Acetyl-D-glucosamine 1-phosphate + UTP → Diphosphate + UDP-N-acetyl-D-glucosamine in the cytoplasm. UDP-N-acetylglucosamine diphosphorylase (EC 2.7.7.23), encoded by G_KOQ32458__46__1.
- Phosphoenolpyruvate + UDP-N-acetyl-D-glucosamine → Phosphate + UDP-N-acetyl-3-O-(1-carboxyvinyl)-D-glucosamine in the cytoplasm. UDP-N-acetylglucosamine 1-carboxyvinyltransferase (EC 2.5.1.7), encoded by G_KOQ30027__46__1 or G_KOQ32596__46__1.
- H+ + UDP-N-acetyl-3-O-(1-carboxyvinyl)-D-glucosamine + NADPH → UDP-N-acetylmuramate + NADP+ in the cytoplasm. UDP-N-acetylenolpyruvoylglucosamine reductase (EC 1.3.1.98), encoded by G_KOQ28320__46__1.
- UDP-N-acetylmuramate + ATP + L-Alanine → H+ + ADP + Phosphate + UDP-N-acetylmuramoyl-L-alanine in the cytoplasm. UDP-N-acetylmuramoyl-L-alanine synthetase (EC 6.3.2.8), encoded by G_KOQ32107__46__1.
- ATP + UDP-N-acetylmuramoyl-L-alanine + D-Glutamate → H+ + ADP + Phosphate + UDP-N-acetylmuramoyl-L-alanyl-D-glutamate in the cytoplasm. UDP-N-acetylmuramoyl-L-alanyl-D-glutamate synthetase (EC 6.3.2.9), encoded by G_KOQ31947__46__1.
- ATP + Meso-2,6-Diaminoheptanedioate + UDP-N-acetylmuramoyl-L-alanyl-D-glutamate → H+ + ADP + Phosphate + UDP-N-acetylmuramoyl-L-alanyl-D-gamma-glutamyl-meso-2,6-diaminopimelate in the cytoplasm. UDP-N-acetylmuramoyl-L-alanyl-D-glutamyl-meso-2,6-diaminopimelate synthetase (EC 6.3.2.13), encoded by G_KOQ31945__46__1.
- ATP + UDP-N-acetylmuramoyl-L-alanyl-D-gamma-glutamyl-meso-2,6-diaminopimelate + D-Alanyl-D-alanine → H+ + ADP + Phosphate + UDP-N-acetylmuramoyl-L-alanyl-D-glutamyl-meso-2,6-diaminopimeloyl-D-alanyl-D-alanine in the cytoplasm. UDP-N-acetylmuramoyl-L-alanyl-D-glutamyl-meso-2,6-diaminopimeloyl-D-alanyl-D-alanine synthetase (EC 6.3.2.10), encoded by G_KOQ31945__46__1.
- UDP-N-acetylmuramoyl-L-alanyl-D-glutamyl-meso-2,6-diaminopimeloyl-D-alanyl-D-alanine + Undecaprenyl phosphate → UMP + Undecaprenyl-diphospho-N-acetylmuramoyl-L-alanyl-D-glutamyl-meso-2,6-diaminopimeloyl-D-alanyl-D-alanine in the cytoplasm. Phospho-N-acetylmuramoyl-pentapeptide-transferase (meso-2,6-diaminopimelate) (EC 2.7.8.13), encoded by G_KOQ31946__46__1.
- Undecaprenyl-diphospho-N-acetylmuramoyl-L-alanyl-D-glutamyl-meso-2,6-diaminopimeloyl-D-alanyl-D-alanine + UDP-N-acetyl-D-glucosamine → H+ + Undecaprenyl-diphospho-N-acetylmuramoyl-(N-acetylglucosamine)-L-ala-D-glu-meso-2,6-diaminopimeloyl-D-ala-D-ala + UDP in the cytoplasm. UDP-N-acetylglucosamine-N-acetylmuramyl-(pentapeptide)pyrophosphoryl-undecaprenol N-acetylglucosamine transferase (EC 2.4.1.227), encoded by G_KOQ32123__46__1.
- UDP-N-acetyl-D-glucosamine ⇌ UDP-N-acetyl-D-mannosamine in the cytoplasm. UDP-N-acetylglucosamine 2-epimerase (EC 5.1.3.14), encoded by G_KOQ31924__46__1.
- 2 NAD+ + UDP-N-acetyl-D-mannosamine + H2O → 3 H+ + UDP-N-acetyl-D-mannosaminouronate + 2 NADH in the cytoplasm. UDP-N-acetyl-D-mannosamine oxidoreductase (EC 1.1.1.336), encoded by G_KOQ34646__46__1.
- UDP-N-acetyl-D-glucosamine + Undecaprenyl phosphate → UMP + Undecaprenyl diphospho N-acetyl-glucosamine in the cytoplasm. UDP-N-acetylglucosamine:undecaprenylphosphate N-acetylglucosamine -1-phosphate transferase, encoded by G_KOQ34637__46__1.
- L-Glutamine + D-Fructose 6-phosphate → L-Glutamate + D-Glucosamine 6-phosphate in the cytoplasm. Glutamine-fructose-6-phosphate transaminase (EC 2.6.1.16), encoded by G_KOQ32453__46__1.
- D-Glutamate ⇌ L-Glutamate in the cytoplasm. Glutamate racemase (EC 5.1.1.3), encoded by G_KOQ32366__46__1.
- H+ + D-Mannose 1-phosphate + GDP → Phosphate + GDP-D-mannose in the cytoplasm. Mannose-1-phosphate guanylyltransferase (GDP) (EC 2.7.7.22), encoded by G_KOQ33146__46__1.
- GDP-D-mannose → H2O + GDP-4-dehydro-6-deoxy-D-mannose in the cytoplasm. GDP-D-mannose dehydratase (EC 4.2.1.47), encoded by G_KOQ33147__46__1.
- GDP-4-dehydro-6-deoxy-D-mannose → GDP-4-oxo-L-fucose in the cytoplasm. GDP-4-dehydro-6-deoxy-D-mannose epimerase (EC 5), encoded by G_KOQ33148__46__1.
- H+ + GDP-4-oxo-L-fucose + NADPH → NADP+ + GDP-L-fucose in the cytoplasm. GDP-4-oxo-L-fucose reductase (EC 1.1.1.271), encoded by G_KOQ33148__46__1.
- GDP-D-mannose + H2O → H+ + GDP + D-Mannose in the cytoplasm. GDP-mannose mannosyl hydrolase, encoded by G_KOQ33145__46__1.
- 1D-myo-Inositol 1-phosphate + H2O → Phosphate + Myo-Inositol in the cytoplasm. Myo-inositol 1-phosphatase (EC 3.1.3.25), encoded by G_KOQ34276__46__1 or G_KOQ31336__46__1.
- Hexadecanoate (n-C16:0) [periplasm] + H+ [periplasm] + ATP [cytoplasm] + CoA [cytoplasm] → H+ [cytoplasm] + Diphosphate [cytoplasm] + Palmitoyl-CoA (n-C16:0CoA) [cytoplasm] + AMP [cytoplasm]. Fatty-acid-CoA ligase (hexadecanoate transport via vectoral Co-A coupling), encoded by G_KOQ34275__46__1 or G_KOQ26189__46__1 or G_KOQ34480__46__1 or G_KOQ34904__46__1 or G_KOQ34916__46__1 or G_KOQ25207__46__1 or G_KOQ33459__46__1 or G_KOQ23366__46__1 or G_KOQ20701__46__1 or G_KOQ33618__46__1 or G_KOQ24380__46__1 or G_KOQ27481__46__1 or G_KOQ25468__46__1 or G_KOQ25468__46__1 or G_KOQ32622__46__1 or G_KOQ32412__46__1 or G_KOQ35434__46__1.
- Palmitoyl-CoA (n-C16:0CoA) + H2O → H+ + Hexadecanoate (n-C16:0) + CoA in the cytoplasm. Fatty-acid-CoA thioesterase (hexadecanoate) (EC 3.1.2.22, 3.1.2.2), encoded by G_KOQ32161__46__1.
- ATP + Hexadecanoate (n-C16:0) + Acyl carrier protein → Diphosphate + AMP + Palmitoyl-ACP (n-C16:0ACP) in the cytoplasm. Acyl-[acyl-carrier-protein] synthetase  (n-C16:0) (EC 6.2.1.20), encoded by G_KOQ32262__46__1.
- H+ + Malonyl-[acyl-carrier protein] + Palmitoyl-ACP (n-C16:0ACP) → 3-Oxooctadecanoyl-[acyl-carrier protein] + CO2 + Acyl carrier protein in the cytoplasm. 3-oxoacyl-[acyl-carrier-protein] synthase (n-C18:0) (EC 2.3.1.41), encoded by G_KOQ30892__46__1 or G_KOQ30889__46__1 or G_KOQ34500__46__1.
- H+ + NADPH + 3-Oxooctadecanoyl-[acyl-carrier protein] ⇌ (R)-3-Hydroxyoctadecanoyl-[acyl-carrier protein] + NADP+ in the cytoplasm. 3-oxoacyl-[acyl-carrier-protein] reductase (n-C18:0) (EC 1.1.1.100), encoded by G_KOQ32261__46__1 or G_KOQ30891__46__1.
- (R)-3-Hydroxyoctadecanoyl-[acyl-carrier protein] → Trans-octadec-2-enoyl-[acyl-carrier protein] + H2O in the cytoplasm. 3-hydroxyacyl-[acyl-carrier-protein] dehydratase (n-C18:0) (EC 4.2.1.61, 4.2.1.-, 2.3.1.-), encoded by G_KOQ32376__46__1.
- H+ + Trans-octadec-2-enoyl-[acyl-carrier protein] + NADH → NAD+ + Octadecanoyl-ACP (n-C18:0ACP) in the cytoplasm. Enoyl-[acyl-carrier-protein] reductase (NADH) (n-C18:0) (EC 1.3.1.9), encoded by G_KOQ35667__46__1 or G_KOQ30132__46__1 or G_KOQ31836__46__1.
- H+ + Trans-octadec-2-enoyl-[acyl-carrier protein] + NADPH → NADP+ + Octadecanoyl-ACP (n-C18:0ACP) in the cytoplasm. Enoyl-[acyl-carrier-protein] reductase (NADPH) (n-C18:0) (EC 1.3.1.10), encoded by G_KOQ32083__46__1 or G_KOQ31837__46__1.
- ATP + Tetradecanoate (n-C14:0) + Acyl carrier protein → Diphosphate + AMP + Myristoyl-ACP (n-C14:0ACP) in the cytoplasm. Acyl-[acyl-carrier-protein] synthetase (n-C14:0) (EC 6.2.1.20), encoded by G_KOQ32262__46__1.
- H+ + Malonyl-[acyl-carrier protein] + Myristoyl-ACP (n-C14:0ACP) → 3-Oxohexadecanoyl-[acyl-carrier protein] + CO2 + Acyl carrier protein in the cytoplasm. 3-oxoacyl-[acyl-carrier-protein] synthase (n-C16:0) (EC 2.3.1.86), encoded by G_KOQ32264__46__1.
- H+ + NADPH + 3-Oxohexadecanoyl-[acyl-carrier protein] ⇌ NADP+ + R-3-hydroxypalmitoyl-[acyl-carrier protein] in the cytoplasm. 3-oxoacyl-[acyl-carrier-protein] reductase (n-C16:0) (EC 2.3.1.86, 2.3.1.-, 2.3.1.85, 1.1.1.100), encoded by G_KOQ32261__46__1.
- R-3-hydroxypalmitoyl-[acyl-carrier protein] → Trans-Hexadec-2-enoyl-[acyl-carrier protein] + H2O in the cytoplasm. 3-hydroxyacyl-[acyl-carrier-protein] dehydratase (n-C16:0) (EC 2.3.1.85, 2.3.1.86, 4.2.1.61, 4.2.1.59, 2.3.1.-), encoded by G_KOQ30890__46__1 or G_KOQ32376__46__1.
- H+ + Trans-Hexadec-2-enoyl-[acyl-carrier protein] + NADPH → NADP+ + Palmitoyl-ACP (n-C16:0ACP) in the cytoplasm. Enoyl-[acyl-carrier-protein] reductase (NADPH) (n-C16:0) (EC 1.3.1.10), encoded by G_KOQ31836__46__1.
- H+ + Trans-Hexadec-2-enoyl-[acyl-carrier protein] + NADH → NAD+ + Palmitoyl-ACP (n-C16:0ACP) in the cytoplasm. Enoyl-[acyl-carrier-protein] reductase (NADH) (n-C16:0) (EC 1.3.1.9), encoded by G_KOQ35667__46__1 or G_KOQ30132__46__1 or G_KOQ31836__46__1.
- ATP + Tetradecenoate (n-C14:1) + Acyl carrier protein → Cis-tetradec-7-enoyl-[acyl-carrier protein] (n-C14:1) + Diphosphate + AMP in the cytoplasm. Acyl-[acyl-carrier-protein] synthetase  (n-C14:1) (EC 6.2.1.20), encoded by G_KOQ32262__46__1.
- H+ + Cis-tetradec-7-enoyl-[acyl-carrier protein] (n-C14:1) + Malonyl-[acyl-carrier protein] → 3-oxo-cis-palm-9-eoyl-[acyl-carrier protein] + CO2 + Acyl carrier protein in the cytoplasm. 3-oxoacyl-[acyl-carrier-protein] synthase (n-C16:1) (EC 2.3.1.41), encoded by G_KOQ30892__46__1 or G_KOQ30889__46__1 or G_KOQ34500__46__1.
- H+ + 3-oxo-cis-palm-9-eoyl-[acyl-carrier protein] + NADPH → (R)-3-hydroxy-cis-palm-9-eoyl-[acyl-carrier protein] + NADP+ in the cytoplasm. 3-oxoacyl-[acyl-carrier-protein] reductase (n-C16:1) (EC 1.1.1.100), encoded by G_KOQ32261__46__1 or G_KOQ30891__46__1.
- (R)-3-hydroxy-cis-palm-9-eoyl-[acyl-carrier protein] → Trans-3-cis-9-palmitoleoyl-[acyl-carrier protein] + H2O in the cytoplasm. 3-hydroxyacyl-[acyl-carrier-protein] dehydratase (n-C16:1) (EC 4.2.1.61), encoded by G_KOQ32376__46__1.
- H+ + Trans-3-cis-9-palmitoleoyl-[acyl-carrier protein] + NADH → NAD+ + Cis-hexadec-9-enoyl-[acyl-carrier protein] (n-C16:1) in the cytoplasm. Enoyl-[acyl-carrier-protein] reductase (NADH) (n-C16:1) (EC 1.3.1.9), encoded by G_KOQ35667__46__1 or G_KOQ30132__46__1 or G_KOQ31836__46__1.
- H+ + Cis-hexadec-9-enoyl-[acyl-carrier protein] (n-C16:1) + Malonyl-[acyl-carrier protein] → 3-oxo-cis-vacc-11-enoyl-[acyl-carrier protein] + CO2 + Acyl carrier protein in the cytoplasm. 3-oxoacyl-[acyl-carrier-protein] synthase (n-C18:1) (EC 2.3.1.179), encoded by G_KOQ32264__46__1.
- H+ + 3-oxo-cis-vacc-11-enoyl-[acyl-carrier protein] + NADPH → NADP+ + (R)-3-hydroxy-cis-vacc-11-enoyl-[acyl-carrier protein] in the cytoplasm. 3-oxoacyl-[acyl-carrier-protein] reductase (n-C18:1) (EC 1.1.1.100), encoded by G_KOQ32261__46__1 or G_KOQ30891__46__1.
- (R)-3-hydroxy-cis-vacc-11-enoyl-[acyl-carrier protein] → Trans-3-cis-11-vacceoyl-[acyl-carrier protein] + H2O in the cytoplasm. 3-hydroxyacyl-[acyl-carrier-protein] dehydratase (n-C18:1) (EC 4.2.1.61), encoded by G_KOQ32376__46__1.
- H+ + Trans-3-cis-11-vacceoyl-[acyl-carrier protein] + NADH → NAD+ + Cis-octadec-11-enoyl-[acyl-carrier protein] (n-C18:1) in the cytoplasm. Enoyl-[acyl-carrier-protein] reductase (NADH) (n-C18:1) (EC 1.3.1.9), encoded by G_KOQ35667__46__1 or G_KOQ30132__46__1 or G_KOQ31836__46__1.
- H+ + Trans-3-cis-11-vacceoyl-[acyl-carrier protein] + NADPH → NADP+ + Cis-octadec-11-enoyl-[acyl-carrier protein] (n-C18:1) in the cytoplasm. Enoyl-[acyl-carrier-protein] reductase (NADPH) (n-C18:1) (EC 1.3.1.10), encoded by G_KOQ31836__46__1.
- Hexadecenoate (n-C16:1) + ATP + Acyl carrier protein → Cis-hexadec-9-enoyl-[acyl-carrier protein] (n-C16:1) + Diphosphate + AMP in the cytoplasm. Acyl-[acyl-carrier-protein] synthetase  (n-C16:1), encoded by G_KOQ32262__46__1.
- Octadecenoate (n-C18:1) + ATP + Acyl carrier protein → Diphosphate + Cis-octadec-11-enoyl-[acyl-carrier protein] (n-C18:1) + AMP in the cytoplasm. Acyl-[acyl-carrier-protein] synthetase  (n-C18:1), encoded by G_KOQ32262__46__1.
- Decanoate (n-C10:0) + ATP + Acyl carrier protein → Diphosphate + Decanoyl-ACP (n-C10:0ACP) + AMP in the cytoplasm. Acyl-[acyl-carrier-protein] synthetase  (n-C10:0) (EC 6.2.1.20), encoded by G_KOQ32023__46__1.
- H+ + Decanoyl-ACP (n-C10:0ACP) + Malonyl-[acyl-carrier protein] → 3-Oxododecanoyl-[acyl-carrier protein] + CO2 + Acyl carrier protein in the cytoplasm. 3-oxoacyl-[acyl-carrier-protein] synthase (n-C12:0) (EC 2.3.1.86), encoded by G_KOQ32264__46__1.
- H+ + NADPH + 3-Oxododecanoyl-[acyl-carrier protein] ⇌ NADP+ + (R)-3-Hydroxydodecanoyl-[acyl-carrier protein] in the cytoplasm. 3-oxoacyl-[acyl-carrier-protein] reductase (n-C12:0) (EC 2.3.1.86, 2.3.1.-, 2.3.1.85, 1.1.1.100), encoded by G_KOQ32261__46__1.
- (R)-3-Hydroxydodecanoyl-[acyl-carrier protein] → H2O + Trans-Dodec-2-enoyl-[acyl-carrier protein] in the cytoplasm. 3-hydroxyacyl-[acyl-carrier-protein] dehydratase (n-C12:0) (EC 2.3.1.85, 4.2.1.58, 4.2.1.60, 2.3.1.86, 4.2.1.61, 4.2.1.59, 2.3.1.-), encoded by G_KOQ32376__46__1.
- H+ + Trans-Dodec-2-enoyl-[acyl-carrier protein] + NADPH → NADP+ + Dodecanoyl-ACP (n-C12:0ACP) in the cytoplasm. Enoyl-[acyl-carrier-protein] reductase (NADPH) (n-C12:0) (EC 2.3.1.86), encoded by G_KOQ31836__46__1.
- H+ + Dodecanoyl-ACP (n-C12:0ACP) + Malonyl-[acyl-carrier protein] → 3-Oxotetradecanoyl-[acyl-carrier protein] + CO2 + Acyl carrier protein in the cytoplasm. 3-oxoacyl-[acyl-carrier-protein] synthase (n-C14:0) (EC 2.3.1.86), encoded by G_KOQ32264__46__1.
- H+ + NADPH + 3-Oxotetradecanoyl-[acyl-carrier protein] ⇌ NADP+ + (R)-3-Hydroxytetradecanoyl-[acyl-carrier protein] in the cytoplasm. 3-oxoacyl-[acyl-carrier-protein] reductase (n-C14:0) (EC 2.3.1.86, 2.3.1.-, 2.3.1.85, 1.1.1.100), encoded by G_KOQ32261__46__1.
- (R)-3-Hydroxytetradecanoyl-[acyl-carrier protein] → H2O + Trans-Tetradec-2-enoyl-[acyl-carrier protein] in the cytoplasm. 3-hydroxyacyl-[acyl-carrier-protein] dehydratase (n-C14:0) (EC 2.3.1.85, 2.3.1.86, 4.2.1.61, 4.2.1.59, 2.3.1.-), encoded by G_KOQ30890__46__1 or G_KOQ32376__46__1.
- H+ + Trans-Tetradec-2-enoyl-[acyl-carrier protein] + NADH → NAD+ + Myristoyl-ACP (n-C14:0ACP) in the cytoplasm. Enoyl-[acyl-carrier-protein] reductase (NADH) (n-C14:0) (EC 2.3.1.-), encoded by G_KOQ31836__46__1.
- H+ + Trans-Tetradec-2-enoyl-[acyl-carrier protein] + NADPH → NADP+ + Myristoyl-ACP (n-C14:0ACP) in the cytoplasm. Enoyl-[acyl-carrier-protein] reductase (NADPH) (n-C14:0) (EC 2.3.1.86), encoded by G_KOQ31836__46__1.
- Octanoate (n-C8:0) + ATP + Acyl carrier protein → Diphosphate + Octanoyl-ACP (n-C8:0ACP) + AMP in the cytoplasm. Acyl-[acyl-carrier-protein] synthetase  (n-C8:0) (EC 6.2.1.), encoded by G_KOQ32262__46__1 and G_KOQ23528__46__1.
- H+ + Octanoyl-ACP (n-C8:0ACP) + Malonyl-[acyl-carrier protein] → 3-Oxodecanoyl-[acyl-carrier protein] + CO2 + Acyl carrier protein in the cytoplasm. 3-oxoacyl-[acyl-carrier-protein] synthase (n-C10:0) (EC 2.3.1.86), encoded by G_KOQ32264__46__1.
- H+ + 3-Oxodecanoyl-[acyl-carrier protein] + NADPH ⇌ NADP+ + (R)-3-Hydroxydecanoyl-[acyl-carrier protein] in the cytoplasm. 3-oxoacyl-[acyl-carrier-protein] reductase (n-C10:0) (EC 2.3.1.86, 2.3.1.-, 2.3.1.85, 1.1.1.100), encoded by G_KOQ32261__46__1 or G_KOQ30891__46__1.
- (R)-3-Hydroxydecanoyl-[acyl-carrier protein] → Trans-Dec-2-enoyl-[acyl-carrier protein] + H2O in the cytoplasm. 3-hydroxyacyl-[acyl-carrier-protein] dehydratase (n-C10:0) (EC 2.3.1.85, 4.2.1.58, 4.2.1.60, 2.3.1.86, 4.2.1.61, 4.2.1.59, 2.3.1.-), encoded by G_KOQ30890__46__1 or G_KOQ32376__46__1.
- H+ + Trans-Dec-2-enoyl-[acyl-carrier protein] + NADPH → NADP+ + Decanoyl-ACP (n-C10:0ACP) in the cytoplasm. Enoyl-[acyl-carrier-protein] reductase (NADPH) (n-C10:0) (EC 2.3.1.86), encoded by G_KOQ31836__46__1.
- H+ + Trans-Dec-2-enoyl-[acyl-carrier protein] + NADH → NAD+ + Decanoyl-ACP (n-C10:0ACP) in the cytoplasm. Enoyl-[acyl-carrier-protein] reductase (NADH) (n-C10:0) (EC 2.3.1.-), encoded by G_KOQ31836__46__1.
- Octadecanoate (n-C18:0) + ATP + Acyl carrier protein → Diphosphate + Octadecanoyl-ACP (n-C18:0ACP) + AMP in the cytoplasm. Acyl-[acyl-carrier-protein] synthetase  (n-C18:0) (EC 6.2.1.20), encoded by G_KOQ32262__46__1.
- ATP + Dodecanoate (n-C12:0) + Acyl carrier protein → Diphosphate + Dodecanoyl-ACP (n-C12:0ACP) + AMP in the cytoplasm. Acyl-[acyl-carrier-protein] synthetase  (n-C12:0) (EC 6.2.1.), encoded by G_KOQ32262__46__1.
- H+ + Trans-Dodec-2-enoyl-[acyl-carrier protein] + NADH → NAD+ + Dodecanoyl-ACP (n-C12:0ACP) in the cytoplasm. Enoyl-[acyl-carrier-protein] reductase (NADH) (n-C12:0) (EC 2.3.1.-), encoded by G_KOQ31836__46__1.
- H+ + Trans-3-cis-9-palmitoleoyl-[acyl-carrier protein] + NADPH → Cis-hexadec-9-enoyl-[acyl-carrier protein] (n-C16:1) + NADP+ in the cytoplasm. Enoyl-[acyl-carrier-protein] reductase (NADPH) (n-C16:1) (EC 1.3.1.10), encoded by G_KOQ31836__46__1.
- H+ [periplasm] + ATP [cytoplasm] + Octadecanoate (n-C18:0) [periplasm] + CoA [cytoplasm] → H+ [cytoplasm] + Diphosphate [cytoplasm] + Stearoyl-CoA (n-C18:0CoA) [cytoplasm] + AMP [cytoplasm]. Fatty-acid-CoA ligase (octadecanoate transport via vectoral Co-A coupling), encoded by G_KOQ34275__46__1 or G_KOQ26189__46__1 or G_KOQ34480__46__1 or G_KOQ34904__46__1 or G_KOQ34916__46__1 or G_KOQ25207__46__1 or G_KOQ33459__46__1 or G_KOQ23366__46__1 or G_KOQ20701__46__1 or G_KOQ33618__46__1 or G_KOQ24380__46__1 or G_KOQ27481__46__1 or G_KOQ25468__46__1 or G_KOQ25468__46__1 or G_KOQ32622__46__1 or G_KOQ32412__46__1 or G_KOQ35434__46__1.
- H2O + Stearoyl-CoA (n-C18:0CoA) → H+ + Octadecanoate (n-C18:0) + CoA in the cytoplasm. Fatty-acid-CoA thioesterase (octadecanoate) (EC 3.1.2.2), encoded by G_KOQ32751__46__1.
- Undecaprenyl diphosphate + H2O → H+ + Phosphate + Undecaprenyl phosphate in the cytoplasm. Undecaprenyl-diphosphatase, encoded by G_KOQ33239__46__1 or G_KOQ31807__46__1.
- Undecaprenyl diphosphate + H2O → H+ + Undecaprenyl phosphate + Phosphate in the periplasm. Undecaprenyl-diphosphatase (periplasm), encoded by G_KOQ33239__46__1 or G_KOQ31807__46__1.
- H+ [periplasm] + ATP [cytoplasm] + Octanoate (n-C8:0) [periplasm] + CoA [cytoplasm] → H+ [cytoplasm] + Octanoyl-CoA (n-C8:0CoA) [cytoplasm] + Diphosphate [cytoplasm] + AMP [cytoplasm]. Fatty-acid-CoA ligase (octanoate transport via vectoral Co-A coupling), encoded by G_KOQ32622__46__1 or G_KOQ27481__46__1.
- H+ [periplasm] + ATP [cytoplasm] + Hexanoate (n-C6:0) [periplasm] + CoA [cytoplasm] → H+ [cytoplasm] + Diphosphate [cytoplasm] + Hexanoyl-CoA (n-C6:0CoA) [cytoplasm] + AMP [cytoplasm]. Fatty-acid-CoA ligase (hexanoate transport via vectoral Co-A coupling), encoded by G_KOQ32622__46__1 or G_KOQ27481__46__1.
- H+ [periplasm] + ATP [cytoplasm] + CoA [cytoplasm] + Decanoate (n-C10:0) [periplasm] → H+ [cytoplasm] + Diphosphate [cytoplasm] + Decanoyl-CoA (n-C10:0CoA) [cytoplasm] + AMP [cytoplasm]. Fatty-acid-CoA ligase (decanoate transport via vectoral Co-A coupling), encoded by G_KOQ32622__46__1 or G_KOQ27481__46__1.
- H2O + Decanoyl-CoA (n-C10:0CoA) → Decanoate (n-C10:0) + H+ + CoA in the cytoplasm. Fatty-acid-CoA thioesterase (decanoate) (EC 3.1.2.2), encoded by G_KOQ18681__46__1.
- H+ [periplasm] + ATP [cytoplasm] + Dodecanoate (n-C12:0) [periplasm] + CoA [cytoplasm] → H+ [cytoplasm] + Dodecanoyl-CoA (n-C12:0CoA) [cytoplasm] + Diphosphate [cytoplasm] + AMP [cytoplasm]. Fatty-acid-CoA ligase (dodecanoate transport via vectoral Co-A coupling), encoded by G_KOQ32622__46__1 or G_KOQ27481__46__1.
- Dodecanoyl-CoA (n-C12:0CoA) + H2O → H+ + Dodecanoate (n-C12:0) + CoA in the cytoplasm. Fatty-acid-CoA thioesterase (dodecanoate) (EC 3.1.2.2), no gene assigned.
- ATP + 2 D-Alanine ⇌ H+ + ADP + Phosphate + D-Alanyl-D-alanine in the cytoplasm. D-alanine-D-alanine ligase (reversible) (EC 6.3.2.4), encoded by G_KOQ32108__46__1.
- Octadecenoate (n-C18:1) [periplasm] + H+ [periplasm] + ATP [cytoplasm] + CoA [cytoplasm] → H+ [cytoplasm] + Octadecenoyl-CoA (n-C18:1CoA) [cytoplasm] + Diphosphate [cytoplasm] + AMP [cytoplasm]. Fatty-acid-CoA ligase (octadecenoate transport via vectoral Co-A coupling), encoded by G_KOQ32622__46__1 or G_KOQ27481__46__1.
- H+ [periplasm] + ATP [cytoplasm] + Tetradecenoate (n-C14:1) [periplasm] + CoA [cytoplasm] → H+ [cytoplasm] + Tetradecenoyl-CoA (n-C14:1CoA) [cytoplasm] + Diphosphate [cytoplasm] + AMP [cytoplasm]. Fatty-acid-CoA ligase (tetradecenoate transport via vectoral Co-A coupling), encoded by G_KOQ32622__46__1 or G_KOQ27481__46__1.
- H+ [periplasm] + ATP [cytoplasm] + CoA [cytoplasm] + Hexadecenoate (n-C16:1) [periplasm] → H+ [cytoplasm] + Hexadecenoyl-CoA (n-C16:1CoA) [cytoplasm] + Diphosphate [cytoplasm] + AMP [cytoplasm]. Fatty-acid-CoA ligase (hexadecenoate transport via vectoral Co-A coupling), encoded by G_KOQ32622__46__1 or G_KOQ27481__46__1.
- Hexadecenoyl-CoA (n-C16:1CoA) + H2O → H+ + Hexadecenoate (n-C16:1) + CoA in the cytoplasm. Fatty-acid-CoA thioesterase (hexadecenoate), encoded by G_KOQ32161__46__1.
- H+ + Malonyl-[acyl-carrier protein] + Cis-dec-3-enoyl-[acyl-carrier protein] (n-C10:1) → 3-oxo-cis-dodec-5-enoyl-[acyl-carrier protein] + CO2 + Acyl carrier protein in the cytoplasm. 3-oxoacyl-[acyl-carrier-protein] synthase (n-C12:1) (EC 2.3.1.41), encoded by G_KOQ30892__46__1 or G_KOQ30889__46__1 or G_KOQ34500__46__1.
- 3-oxo-cis-dodec-5-enoyl-[acyl-carrier protein] + H+ + NADPH → NADP+ + (R)-3-hydroxy-cis-dodec-5-enoyl-[acyl-carrier protein] in the cytoplasm. 3-oxoacyl-[acyl-carrier-protein] reductase (n-C12:1) (EC 1.1.1.100), encoded by G_KOQ32261__46__1 or G_KOQ30891__46__1.
- (R)-3-hydroxy-cis-dodec-5-enoyl-[acyl-carrier protein] → Trans-3-cis-5-dodecenoyl-[acyl-carrier protein] + H2O in the cytoplasm. 3-hydroxyacyl-[acyl-carrier-protein] dehydratase (n-C12:1) (EC 4.2.1.61), encoded by G_KOQ32376__46__1.
- H+ + Trans-3-cis-5-dodecenoyl-[acyl-carrier protein] + NADPH → NADP+ + Cis-dodec-5-enoyl-[acyl-carrier protein] (n-C12:1) in the cytoplasm. Enoyl-[acyl-carrier-protein] reductase (NADPH) (n-C12:1) (EC 1.3.1.10), encoded by G_KOQ31836__46__1.
- H+ + Cis-dodec-5-enoyl-[acyl-carrier protein] (n-C12:1) + Malonyl-[acyl-carrier protein] → CO2 + 3-oxo-cis-myristol-7-eoyl-[acyl-carrier protein] + Acyl carrier protein in the cytoplasm. 3-oxoacyl-[acyl-carrier-protein] synthase (n-C14:1) (EC 2.3.1.41), encoded by G_KOQ30892__46__1 or G_KOQ30889__46__1 or G_KOQ34500__46__1.
- H+ + NADPH + 3-oxo-cis-myristol-7-eoyl-[acyl-carrier protein] → NADP+ + (R)-3-hydroxy-cis-myristol-7-eoyl-[acyl-carrier protein] in the cytoplasm. 3-oxoacyl-[acyl-carrier-protein] reductase (n-C14:1) (EC 1.1.1.100), encoded by G_KOQ32261__46__1 or G_KOQ30891__46__1.
- (R)-3-hydroxy-cis-myristol-7-eoyl-[acyl-carrier protein] → Trans-3-cis-7-myristoleoyl-[acyl-carrier protein] + H2O in the cytoplasm. 3-hydroxyacyl-[acyl-carrier-protein] dehydratase (n-C14:1) (EC 4.2.1.61), encoded by G_KOQ32376__46__1.
- H+ + Trans-3-cis-7-myristoleoyl-[acyl-carrier protein] + NADPH → Cis-tetradec-7-enoyl-[acyl-carrier protein] (n-C14:1) + NADP+ in the cytoplasm. Enoyl-[acyl-carrier-protein] reductase (NADPH) (n-C14:1) (EC 1.3.1.10), encoded by G_KOQ31836__46__1.
- H+ + Trans-3-cis-7-myristoleoyl-[acyl-carrier protein] + NADH → NAD+ + Cis-tetradec-7-enoyl-[acyl-carrier protein] (n-C14:1) in the cytoplasm. Enoyl-[acyl-carrier-protein] reductase (NADH) (n-C14:1) (EC 1.3.1.9), encoded by G_KOQ35667__46__1 or G_KOQ30132__46__1 or G_KOQ31836__46__1.
- H+ + Trans-3-cis-5-dodecenoyl-[acyl-carrier protein] + NADH → NAD+ + Cis-dodec-5-enoyl-[acyl-carrier protein] (n-C12:1) in the cytoplasm. Enoyl-[acyl-carrier-protein] reductase (NADH) (n-C12:1) (EC 1.3.1.9), encoded by G_KOQ35667__46__1 or G_KOQ30132__46__1 or G_KOQ31836__46__1.
- H+ + Acetoacetyl-ACP + NADPH ⇌ NADP+ + (3R)-3-Hydroxyacyl-[acyl-carrier protein] in the cytoplasm. 3-oxoacyl-[acyl-carrier-protein] reductase (n-C4:0) (EC 1.1.1.100), encoded by G_KOQ32261__46__1 or G_KOQ30891__46__1.
- (3R)-3-Hydroxyacyl-[acyl-carrier protein] → H2O + But-2-enoyl-[acyl-carrier protein] in the cytoplasm. 3-hydroxyacyl-[acyl-carrier-protein] dehydratase (n-C4:0) (EC 4.2.1.58), encoded by G_KOQ32376__46__1.
- H+ + NADPH + But-2-enoyl-[acyl-carrier protein] → Butyryl-ACP (n-C4:0ACP) + NADP+ in the cytoplasm. Enoyl-[acyl-carrier-protein] reductase (NADPH) (n-C4:0) (EC 2.3.1.86), encoded by G_KOQ31836__46__1.
- H+ + Butyryl-ACP (n-C4:0ACP) + Malonyl-[acyl-carrier protein] → 3-Oxohexanoyl-[acyl-carrier protein] + CO2 + Acyl carrier protein in the cytoplasm. 3-oxoacyl-[acyl-carrier-protein] synthase (n-C6:0) (EC 2.3.1.86), encoded by G_KOQ32264__46__1.
- 3-Oxohexanoyl-[acyl-carrier protein] + H+ + NADPH ⇌ NADP+ + (R)-3-Hydroxyhexanoyl-[acyl-carrier protein] in the cytoplasm. 3-oxoacyl-[acyl-carrier-protein] reductase (n-C6:0) (EC 2.3.1.86, 2.3.1.-, 2.3.1.85, 1.1.1.100), encoded by G_KOQ32261__46__1 or G_KOQ30891__46__1.
- (R)-3-Hydroxyhexanoyl-[acyl-carrier protein] → Trans-Hex-2-enoyl-[acyl-carrier protein] + H2O in the cytoplasm. 3-hydroxyacyl-[acyl-carrier-protein] dehydratase (n-C6:0) (EC 2.3.1.85, 4.2.1.58, 2.3.1.86, 4.2.1.59, 2.3.1.-), encoded by G_KOQ30890__46__1 or G_KOQ32376__46__1.
- H+ + Trans-Hex-2-enoyl-[acyl-carrier protein] + NADPH → Hexanoyl-ACP (n-C6:0ACP) + NADP+ in the cytoplasm. Enoyl-[acyl-carrier-protein] reductase (NADPH) (n-C6:0) (EC 2.3.1.86), encoded by G_KOQ31836__46__1.
- H+ + Hexanoyl-ACP (n-C6:0ACP) + Malonyl-[acyl-carrier protein] → CO2 + 3-Oxooctanoyl-[acyl-carrier protein] + Acyl carrier protein in the cytoplasm. 3-oxoacyl-[acyl-carrier-protein] synthase (n-C8:0) (EC 2.3.1.86), encoded by G_KOQ32264__46__1.
- H+ + NADPH + 3-Oxooctanoyl-[acyl-carrier protein] ⇌ (R)-3-Hydroxyoctanoyl-[acyl-carrier protein] + NADP+ in the cytoplasm. 3-oxoacyl-[acyl-carrier-protein] reductase (n-C8:0) (EC 2.3.1.86, 2.3.1.-, 2.3.1.85, 1.1.1.100), encoded by G_KOQ32261__46__1 or G_KOQ30891__46__1.
- (R)-3-Hydroxyoctanoyl-[acyl-carrier protein] → Trans-Oct-2-enoyl-[acyl-carrier protein] + H2O in the cytoplasm. 3-hydroxyacyl-[acyl-carrier-protein] dehydratase (n-C8:0) (EC 2.3.1.85, 4.2.1.58, 2.3.1.86, 4.2.1.61, 4.2.1.59, 2.3.1.-), encoded by G_KOQ32376__46__1.
- H+ + Trans-Oct-2-enoyl-[acyl-carrier protein] + NADPH → NADP+ + Octanoyl-ACP (n-C8:0ACP) in the cytoplasm. Enoyl-[acyl-carrier-protein] reductase (NADPH) (n-C8:0) (EC 2.3.1.86), encoded by G_KOQ31836__46__1.
- H+ + Trans-Oct-2-enoyl-[acyl-carrier protein] + NADH → NAD+ + Octanoyl-ACP (n-C8:0ACP) in the cytoplasm. Enoyl-[acyl-carrier-protein] reductase (NADH) (n-C8:0) (EC 2.3.1.-), encoded by G_KOQ31836__46__1.
- H+ + Trans-Hex-2-enoyl-[acyl-carrier protein] + NADH → Hexanoyl-ACP (n-C6:0ACP) + NAD+ in the cytoplasm. Enoyl-[acyl-carrier-protein] reductase (NADH) (n-C6:0) (EC 2.3.1.-), encoded by G_KOQ31836__46__1.
- H+ + But-2-enoyl-[acyl-carrier protein] + NADH → NAD+ + Butyryl-ACP (n-C4:0ACP) in the cytoplasm. Enoyl-[acyl-carrier-protein] reductase (NADH) (n-C4:0) (EC 2.3.1.-), encoded by G_KOQ31836__46__1.
- Isoprimeverose + H2O → D-Glucose + D-Xylose in the cytoplasm. ?-D-xyloside xylohydrolase, encoded by G_KOQ34278__46__1.
- H+ + DTTP + D-Glucose 1-phosphate → Diphosphate + DTDPglucose in the cytoplasm. Glucose-1-phosphate thymidylyltransferase (EC 2.7.7.24), encoded by G_KOQ28078__46__1.
- H+ + NADPH + DTDP-4-dehydro-6-deoxy-L-mannose → NADP+ + DTDP-L-rhamnose in the cytoplasm. DTDP-4-dehydrorhamnose reductase (EC 1.1.1.133), encoded by G_KOQ33190__46__1.